Starch and sucrose metabolism in an organism or community that the file does not name
Subsystem of SRR9220660.asm1 (Gibbons-Lab/2021_microbiome_course_data), a genome-scale metabolic model of an organism or community that the file does not name. It holds 13 reactions and 13 genes.
The model file names no subsystems; reactions are grouped by the subsystem or pathway that their identifiers have in BiGG, VMH, KEGG or MetaCyc, so a group may be only a fragment of its pathway.

- Cellobiose 6 phosphate C12H21O14P + H2O -> D-Glucose 6-phosphate + D-Glucose + 2 H+ in the cytosol. 6PHBG_2, encoded by k141_463_284 or k141_703_123.
- H2O + Alpha,alpha'-Trehalose 6-phosphate <-> D-Fructose + D-Glucose 6-phosphate in the cytosol. Beta-fructofuranosidase, encoded by k141_518_18.
- H2O + Maltose 6'-phosphate <-> D-Glucose 6-phosphate + D-Glucose in the cytosol. Maltose 6  phosphate glucosidase (EC 3.2.1.122), encoded by k141_463_284 or k141_518_18.
- Cellobiose + H2O <-> 2 D-Glucose in the cytosol. Beta-glucosidase (EC 3.2.1.21, 3.2.1.74), encoded by k141_463_84 or k141_689_117.
- 4 ADPglucose -> 4 ADP + Glycogen 4 units linear glucan + 4 H+ in the cytosol. Glycogen synthase  ADPGlc   4 units, encoded by k141_250_122.
- Glycogen 4 units linear glucan -> Branching glycogen 4 units in the cytosol. 1 4 alpha glucan branching enzyme  glyg4n   bglyg4n, encoded by k141_250_119.
- Branching glycogen 4 units + 4 Phosphate -> 4 D-Glucose 1-phosphate in the cytosol. Glycogen phosphorylase  4 units, encoded by k141_250_123.
- Branching glycogen 4 units -> Glycogen 4 units linear glucan in the cytosol. Glycogen debranching enzyme  bglyg4n   glyg4n, encoded by k141_250_120.
- Glycogen 4 units linear glucan + 4 Phosphate -> 4 D-Glucose 1-phosphate in the cytosol. Glycogen phosphorylase  4 units, encoded by k141_250_123.
- Branching glycogen 4 units + H2O -> Maltotetraose in the cytosol. Isoamylase, encoded by k141_250_120.
- H2O + Maltose -> 2 D-Glucose in the cytosol. Alpha glucosidase (EC 3.2.1.20), encoded by k141_170_32 or k141_831_26.
- Maltose + Phosphate -> H2O + Maltose 6'-phosphate in the cytosol. MNXR86162, encoded by k141_670_213.
- Beta D Glucose 1 phosphate -> D-Glucose 6-phosphate in the cytosol. PGMT_2, encoded by k141_518_50.

Genes: k141_463_284, k141_703_123, k141_463_84, k141_689_117, k141_518_18, k141_250_119, k141_250_123, k141_250_122, k141_250_120, k141_170_32, k141_831_26, k141_670_213, k141_518_50